Transport, extracellular in Enterococcus faecalis ERV72 (part 1 of 2)
Subsystem of AGORA2 Enterococcus faecalis ERV72, a genome-scale metabolic model of Enterococcus faecalis ERV72, version 2.01. It holds 178 reactions and 194 genes.

1. 1,5-Diaminopentane (cadaverine) export (15DAPt)
   1,5-Diaminopentane [cytosol] -> 1,5-Diaminopentane [extracellular space]

2. 2-Oxobutanoate transport via proton symport, reversible (2OBUTt2r)
   2-Oxobutanoate [extracellular space] + H+ [extracellular space] <-> 2-Oxobutanoate [cytosol] + H+ [cytosol]

3. 4-aminobenzoic acid transport via proton symport (4ABZt2)
   4-Aminobenzoate [extracellular space] + H+ [extracellular space] -> 4-Aminobenzoate [cytosol] + H+ [cytosol]

4. 5-Fluorouracil transport via Faciliated Diffusion (5FURAt)
   5-Fluorouracil [extracellular space] <-> 5-Fluorouracil [cytosol]

5. Acetaldehyde Reversible Transport (ACALDt)
   Acetaldehyde [extracellular space] <-> Acetaldehyde [cytosol]

6. N-acetylglucosamine transport via proton symport irreversible (ACGAMt2)
   N-acetyl-D-glucosamine [extracellular space] + H+ [extracellular space] -> N-acetyl-D-glucosamine [cytosol] + H+ [cytosol]

7. N-Acetyl-D-glucosamine transport via PEP:Pyr PTS (ACGApts), EC 2.7.1.69
   N-acetyl-D-glucosamine [extracellular space] + Phosphoenolpyruvate [cytosol] -> N-acetyl-D-glucosamine 6-phosphate(2-) [cytosol] + Pyruvate [cytosol]
   Genes: (HMPREF1339_RS09590 or HMPREF1339_RS09595 or HMPREF1339_RS11460) and unknown gene and (HMPREF1339_RS09590 or HMPREF1339_RS09595 or HMPREF1339_RS11460) and HMPREF1339_RS12080

8. Transport of Pyruvate Reversible via Proton Symport (PYRt2r)
   H+ [extracellular space] + Pyruvate [extracellular space] <-> H+ [cytosol] + Pyruvate [cytosol]

9. R acetoin diffusion (ACTNdiff)
   (R)-Acetoin [extracellular space] <-> (R)-Acetoin [cytosol]

10. acetate transporter (ACtr)
   Acetate [extracellular space] <-> Acetate [cytosol]

11. adenine transport in via proton symport (ADEt2)
   Adenine [extracellular space] + H+ [extracellular space] -> Adenine [cytosol] + H+ [cytosol]

12. Adenosine Transport Cnt3 (ADNCNT3tc)
   Adenosine [extracellular space] + H+ [extracellular space] <-> Adenosine [cytosol] + H+ [cytosol]

13. Adenosylcobalamin transport via ABC system (ADOCBLabc)
   Adenosylcobalamin [extracellular space] + ATP [cytosol] + H2O [cytosol] -> Adenosylcobalamin [cytosol] + ADP [cytosol] + H+ [cytosol] + phosphate [cytosol]
   Genes: 1134796.3.1367_56.peg

14. L-alanyl-L-aspartate transport via ABC system (ALAASPabc)
   L-alanyl-L-aspartate [extracellular space] + ATP [cytosol] + H2O [cytosol] -> ADP [cytosol] + L-alanyl-L-aspartate [cytosol] + H+ [cytosol] + phosphate [cytosol]
   Genes: (HMPREF1339_RS05920 or HMPREF1339_RS17180) or (HMPREF1339_RS05910 or HMPREF1339_RS17170) or (HMPREF1339_RS17185 or HMPREF1339_RS05915) or (HMPREF1339_RS10155 or HMPREF1339_RS19540 or HMPREF1339_RS04380 or HMPREF1339_RS06795 or HMPREF1339_RS17165 or HMPREF1339_RS19365 or HMPREF1339_RS19535 or HMPREF1339_RS09015 or HMPREF1339_RS05895 or HMPREF1339_RS17060 or HMPREF1339_RS17930 or HMPREF1339_RS11470 or HMPREF1339_RS06610)

15. L-alanyl-L-glutamine transport via ABC system (ALAGLNabc)
   L-alanyl-L-glutamine [extracellular space] + ATP [cytosol] + H2O [cytosol] -> ADP [cytosol] + L-alanyl-L-glutamine [cytosol] + H+ [cytosol] + phosphate [cytosol]
   Genes: (HMPREF1339_RS05920 or HMPREF1339_RS17180) or (HMPREF1339_RS17170 or HMPREF1339_RS05910) or (HMPREF1339_RS17185 or HMPREF1339_RS05915) or (HMPREF1339_RS06795 or HMPREF1339_RS04380 or HMPREF1339_RS17165 or HMPREF1339_RS19365 or HMPREF1339_RS10155 or HMPREF1339_RS19540 or HMPREF1339_RS11470 or HMPREF1339_RS06610 or HMPREF1339_RS19535 or HMPREF1339_RS05895 or HMPREF1339_RS09015 or HMPREF1339_RS17060 or HMPREF1339_RS17930)

16. L-alanyl-L-glutamate transport via ABC system (ALAGLUabc)
   L-alanyl-L-glutamate [extracellular space] + ATP [cytosol] + H2O [cytosol] -> ADP [cytosol] + L-alanyl-L-glutamate [cytosol] + H+ [cytosol] + phosphate [cytosol]
   Genes: (HMPREF1339_RS05920 or HMPREF1339_RS17180) or (HMPREF1339_RS05910 or HMPREF1339_RS17170) or (HMPREF1339_RS05915 or HMPREF1339_RS17185) or (HMPREF1339_RS19365 or HMPREF1339_RS04380 or HMPREF1339_RS06795 or HMPREF1339_RS17165 or HMPREF1339_RS19540 or HMPREF1339_RS10155 or HMPREF1339_RS06610 or HMPREF1339_RS11470 or HMPREF1339_RS17060 or HMPREF1339_RS17930 or HMPREF1339_RS19535 or HMPREF1339_RS09015 or HMPREF1339_RS05895)

17. L-alanylglycine transport via ABC system (ALAGLYabc)
   L-alanylglycine [extracellular space] + ATP [cytosol] + H2O [cytosol] -> ADP [cytosol] + L-alanylglycine [cytosol] + H+ [cytosol] + phosphate [cytosol]
   Genes: (HMPREF1339_RS05920 or HMPREF1339_RS17180) or (HMPREF1339_RS17170 or HMPREF1339_RS05910) or (HMPREF1339_RS17185 or HMPREF1339_RS05915) or (HMPREF1339_RS06795 or HMPREF1339_RS04380 or HMPREF1339_RS17165 or HMPREF1339_RS19365 or HMPREF1339_RS10155 or HMPREF1339_RS19540 or HMPREF1339_RS11470 or HMPREF1339_RS06610 or HMPREF1339_RS19535 or HMPREF1339_RS05895 or HMPREF1339_RS09015 or HMPREF1339_RS17060 or HMPREF1339_RS17930)

18. L-alanyl-L-histidine transport via ABC system (ALAHISabc)
   L-alanyl-L-histidine [extracellular space] + ATP [cytosol] + H2O [cytosol] -> ADP [cytosol] + L-alanyl-L-histidine [cytosol] + H+ [cytosol] + phosphate [cytosol]
   Genes: (HMPREF1339_RS17180 or HMPREF1339_RS05920) or (HMPREF1339_RS17170 or HMPREF1339_RS05910) or (HMPREF1339_RS05915 or HMPREF1339_RS17185) or (HMPREF1339_RS17165 or HMPREF1339_RS06795 or HMPREF1339_RS04380 or HMPREF1339_RS19365 or HMPREF1339_RS10155 or HMPREF1339_RS19540 or HMPREF1339_RS11470 or HMPREF1339_RS06610 or HMPREF1339_RS09015 or HMPREF1339_RS05895 or HMPREF1339_RS19535 or HMPREF1339_RS17930 or HMPREF1339_RS17060)

19. L-alanyl-L-leucine transport via ABC system (ALALEUabc)
   L-alanyl-L-leucine [extracellular space] + ATP [cytosol] + H2O [cytosol] -> ADP [cytosol] + L-alanyl-L-leucine [cytosol] + H+ [cytosol] + phosphate [cytosol]
   Genes: (HMPREF1339_RS05920 or HMPREF1339_RS17180) or (HMPREF1339_RS05910 or HMPREF1339_RS17170) or (HMPREF1339_RS05915 or HMPREF1339_RS17185) or (HMPREF1339_RS06610 or HMPREF1339_RS11470 or HMPREF1339_RS17930 or HMPREF1339_RS17060 or HMPREF1339_RS09015 or HMPREF1339_RS05895 or HMPREF1339_RS19535 or HMPREF1339_RS19365 or HMPREF1339_RS17165 or HMPREF1339_RS04380 or HMPREF1339_RS06795 or HMPREF1339_RS19540 or HMPREF1339_RS10155)

20. Transport of Alanine via Pat4 (ALAPAT4te)
   L-alanine [extracellular space] <-> L-alanine [cytosol]
   Genes: 1134796.3.1869.peg

21. L-alanyl-L-threonine transport via ABC system (ALATHRabc)
   L-alanyl-L-threonine [extracellular space] + ATP [cytosol] + H2O [cytosol] -> ADP [cytosol] + L-alanyl-L-threonine [cytosol] + H+ [cytosol] + phosphate [cytosol]
   Genes: (HMPREF1339_RS17180 or HMPREF1339_RS05920) or (HMPREF1339_RS17170 or HMPREF1339_RS05910) or (HMPREF1339_RS17185 or HMPREF1339_RS05915) or (HMPREF1339_RS10155 or HMPREF1339_RS19540 or HMPREF1339_RS17165 or HMPREF1339_RS04380 or HMPREF1339_RS06795 or HMPREF1339_RS19365 or HMPREF1339_RS09015 or HMPREF1339_RS05895 or HMPREF1339_RS19535 or HMPREF1339_RS17930 or HMPREF1339_RS17060 or HMPREF1339_RS11470 or HMPREF1339_RS06610)

22. Allatoin transport in via proton symport (ALLTNt2r)
   Allantoin [extracellular space] + H+ [extracellular space] <-> Allantoin [cytosol] + H+ [cytosol]
   Genes: HMPREF1339_RS16290 or (HMPREF1339_RS18125 or WP_002383318.1)

23. arbutin transport via PEP:Pyr PTS (ARBTpts)
   Arbutin [extracellular space] + Phosphoenolpyruvate [cytosol] -> Arbutin 6-phosphate [cytosol] + Pyruvate [cytosol]
   Genes: (HMPREF1339_RS11030 or HMPREF1339_RS05410 or HMPREF1339_RS09215) and unknown gene and (HMPREF1339_RS09215 or HMPREF1339_RS11030 or HMPREF1339_RS05410) and (HMPREF1339_RS09215 or HMPREF1339_RS11030 or HMPREF1339_RS05410) and HMPREF1339_RS12080

24. L-arabinose transport via ABC system (ARBabc), EC 3.6.3.17
   L-arabinose [extracellular space] + ATP [cytosol] + H2O [cytosol] -> ADP [cytosol] + L-arabinose [cytosol] + H+ [cytosol] + phosphate [cytosol]
   Genes: (HMPREF1339_RS08705 and HMPREF1339_RS08710 and HMPREF1339_RS08700) or HMPREF1339_RS06050

25. L-arginine transport via ABC system (ARGabc), EC 3.6.3.21
   L-arginine [extracellular space] + ATP [cytosol] + H2O [cytosol] -> ADP [cytosol] + L-arginine [cytosol] + H+ [cytosol] + phosphate [cytosol]
   Genes: 1134796.3.396_30.peg

26. Y+Lat2 Utilized Transport (r1667)
   L-arginine [extracellular space] + Ornithine [cytosol] <-> L-arginine [cytosol] + Ornithine [extracellular space]
   Genes: 1134796.3.678.peg

27. L arginine transport in via proton symport (ARGt2)
   L-arginine [extracellular space] + H+ [extracellular space] -> L-arginine [cytosol] + H+ [cytosol]

28. arsenobetaine transport in via ABC system (ARSENBabc)
   Arsenobetaine [extracellular space] + ATP [cytosol] + H2O [cytosol] -> ADP [cytosol] + Arsenobetaine [cytosol] + H+ [cytosol] + phosphate [cytosol]
   Genes: HMPREF1339_RS05215 and HMPREF1339_RS05220 and HMPREF1339_RS05215

29. L-asparagine reversible transport via proton symport (ASNt2r)
   L-asparagine [extracellular space] + H+ [extracellular space] <-> L-asparagine [cytosol] + H+ [cytosol]

30. L-aspartate reversible transport via proton symport (ASPt2r)
   L-aspartate [extracellular space] + H+ [extracellular space] <-> L-aspartate [cytosol] + H+ [cytosol]

31. Calcium transport via proton antiport, irreversible (CAt4i)
   calcium(2+) [extracellular space] + H+ [cytosol] -> calcium(2+) [cytosol] + H+ [extracellular space]

32. Cob(1)alamin transport via ABC system (CBL1abc), EC 3.6.3.33
   ATP [cytosol] + Cob(I)alamin [extracellular space] + H2O [cytosol] -> ADP [cytosol] + Cob(I)alamin [cytosol] + H+ [cytosol] + phosphate [cytosol]
   Genes: HMPREF1339_RS10880 and HMPREF1339_RS10885 and unknown gene and HMPREF1339_RS10875

33. Cob(II)alamin transport via ABC system (CBL2abc)
   ATP [cytosol] + Cob(II)alamin [extracellular space] + H2O [cytosol] -> ADP [cytosol] + Cob(II)alamin [cytosol] + H+ [cytosol] + phosphate [cytosol]
   Genes: HMPREF1339_RS10880 and HMPREF1339_RS10885 and HMPREF1339_RS10875

34. cadmium transport out via ABC system (CD2abc1), EC 3.6.3.3, 3.6.3.46
   ATP [cytosol] + Cadmium [cytosol] + H2O [cytosol] -> ADP [cytosol] + Cadmium [extracellular space] + H+ [cytosol] + phosphate [cytosol]
   Genes: HMPREF1339_RS11670 or HMPREF1339_RS04080 or HMPREF1339_RS05290 or HMPREF1339_RS19645

35. cellobiose transport via PEPPyr PTS (CELBpts)
   cellobiose [extracellular space] + Phosphoenolpyruvate [cytosol] -> 6-Phospho-beta-D-glucosyl-(1,4)-D-glucose [cytosol] + Pyruvate [cytosol]
   Genes: ((HMPREF1339_RS15625 or HMPREF1339_RS17490) and (HMPREF1339_RS09110 or HMPREF1339_RS17495 or HMPREF1339_RS16115 or HMPREF1339_RS15620 or HMPREF1339_RS13725 or HMPREF1339_RS19490 or HMPREF1339_RS15650 or HMPREF1339_RS16885 or HMPREF1339_RS11400)) or (HMPREF1339_RS17500 or HMPREF1339_RS15655 or HMPREF1339_RS15630 or HMPREF1339_RS10260 or HMPREF1339_RS13720)

36. L-cysteinylglycine transport via ABC system (CGLYabc)
   ATP [cytosol] + L-cysteinylglycine [extracellular space] + H2O [cytosol] -> ADP [cytosol] + L-cysteinylglycine [cytosol] + H+ [cytosol] + phosphate [cytosol]
   Genes: (HMPREF1339_RS05920 or HMPREF1339_RS17180) or (HMPREF1339_RS05910 or HMPREF1339_RS17170) or (HMPREF1339_RS05915 or HMPREF1339_RS17185) or (HMPREF1339_RS19365 or HMPREF1339_RS17165 or HMPREF1339_RS04380 or HMPREF1339_RS06795 or HMPREF1339_RS19540 or HMPREF1339_RS10155 or HMPREF1339_RS06610 or HMPREF1339_RS11470 or HMPREF1339_RS17930 or HMPREF1339_RS17060 or HMPREF1339_RS05895 or HMPREF1339_RS09015 or HMPREF1339_RS19535)

37. choline transport via ABC system (CHLabc)
   ATP [cytosol] + Choline [extracellular space] + H2O [cytosol] -> ADP [cytosol] + Choline [cytosol] + H+ [cytosol] + phosphate [cytosol]
   Genes: HMPREF1339_RS04125 and HMPREF1339_RS04135 and HMPREF1339_RS04120 and HMPREF1339_RS04130

38. Choline ABC transport (CHOLabc)
   ATP [cytosol] + Choline sulfate [extracellular space] + H2O [cytosol] -> ADP [cytosol] + Choline sulfate [cytosol] + H+ [cytosol] + phosphate [cytosol]
   Genes: HMPREF1339_RS04125 and HMPREF1339_RS04120 and HMPREF1339_RS04135 and HMPREF1339_RS04130

39. citrate transport in via proton symport (CITt2)
   Citrate [extracellular space] + H+ [extracellular space] -> Citrate [cytosol] + H+ [cytosol]

40. CO2 Transporter via Diffusion (CO2t)
   CO2 [extracellular space] <-> CO2 [cytosol]

41. cobalt transport in/out via permease (no H+) (COBALTt5)
   Co2+ [cytosol] <-> Co2+ [extracellular space]
   Genes: HMPREF1339_RS15780

42. L-carnitine transport via ABC system (CRNabc)
   ATP [cytosol] + L-Carnitine [extracellular space] + H2O [cytosol] -> ADP [cytosol] + L-Carnitine [cytosol] + H+ [cytosol] + phosphate [cytosol]
   Genes: HMPREF1339_RS04135 and HMPREF1339_RS04130 and HMPREF1339_RS04120 and HMPREF1339_RS04125

43. cytosine transport in via proton symport (CSNt2)
   cytosine [extracellular space] + H+ [extracellular space] -> cytosine [cytosol] + H+ [cytosol]
   Genes: (WP_002383146.1 and unknown gene) or HMPREF1339_RS16290

44. Crotono-betaine ABC transport (CTBTabc)
   ATP [cytosol] + crotonobetaine [extracellular space] + H2O [cytosol] -> ADP [cytosol] + crotonobetaine [cytosol] + H+ [cytosol] + phosphate [cytosol]
   Genes: HMPREF1339_RS05220 and HMPREF1339_RS05215 and HMPREF1339_RS05215

45. L-cysteine reversible transport via proton symport (CYSt2r)
   L-cysteine [extracellular space] + H+ [extracellular space] <-> L-cysteine [cytosol] + H+ [cytosol]

46. Gemcitabine (2,2-difluorodeoxycytidine) Purine nucleoside ABC transporter (DFDCYTDabc)
   ATP [cytosol] + Gemcitabine [extracellular space] + H2O [cytosol] -> ADP [cytosol] + Gemcitabine [cytosol] + H+ [cytosol] + phosphate [cytosol]
   Genes: 1134796.3.698_22.peg or 1134796.3.699_22.peg or 1134796.3.700_23.peg or 1134796.3.701_24.peg or 1134796.3.702_25.peg

47. 2,2-Difluorodeoxyuridine export (DFDURIte)
   2,2-Difluorodeoxyuridine [cytosol] -> 2,2-Difluorodeoxyuridine [extracellular space]
   Genes: 1134796.3.698_22.peg or 1134796.3.699_22.peg or 1134796.3.700_23.peg or 1134796.3.701_24.peg or 1134796.3.702_25.peg

48. L-Dopa/Dopamine antiport (DOPA34DHPHEt)
   L-dopa [extracellular space] + Dopamine [cytosol] <-> L-dopa [cytosol] + Dopamine [extracellular space]
   Genes: 1134796.3.1680.peg

49. L-Dopa/Dopamine antiport via Na+ and proton (DOPA34DHPHEt6)
   L-dopa [extracellular space] + Dopamine [cytosol] + H+ [cytosol] + Sodium [extracellular space] <-> L-dopa [cytosol] + Dopamine [extracellular space] + H+ [extracellular space] + Sodium [cytosol]
   Genes: 1134796.3.1679.peg

50. Deoxyribose transport via ABC system (DRIBabc)
   ATP [cytosol] + 2-deoxy-D-ribose [extracellular space] + H2O [cytosol] -> ADP [cytosol] + 2-deoxy-D-ribose [cytosol] + H+ [cytosol] + phosphate [cytosol]
   Genes: unknown genes and HMPREF1339_RS16435 and unknown gene

51. D-Lactate Transport via Proton Symport (D_LACt2)
   H+ [extracellular space] + D-lactate [extracellular space] <-> H+ [cytosol] + D-lactate [cytosol]

52. Ethanolamine transport in via proton symport (ETHAt2)
   Ethanolamine [extracellular space] + H+ [extracellular space] -> Ethanolamine [cytosol] + H+ [cytosol]
   Genes: HMPREF1339_RS10975

53. ethanol reversible transport via proton symport (ETOHt2r)
   Ethanol [extracellular space] + H+ [extracellular space] <-> Ethanol [cytosol] + H+ [cytosol]

54. 5-fluorocytosine transport via Faciliated Diffusion (FCSNt)
   5-Fluorocytosine [extracellular space] <-> 5-Fluorocytosine [cytosol]

55. iron (II) transport via ABC system (FE2abc)
   ATP [cytosol] + Fe2+ [extracellular space] + H2O [cytosol] -> ADP [cytosol] + Fe2+ [cytosol] + H+ [cytosol] + phosphate [cytosol]
   Genes: WP_002383712.1 or HMPREF1339_RS06565

56. iron (III) transport via ABC system (FE3abc), EC 3.6.3.30
   ATP [cytosol] + Fe3+ [extracellular space] + H2O [cytosol] -> ADP [cytosol] + Fe3+ [cytosol] + H+ [cytosol] + phosphate [cytosol]

57. Ferrichrome transport via ABC module (FECRMabc)
   ATP [cytosol] + Ferrichrome [extracellular space] + H2O [cytosol] -> ADP [cytosol] + Ferrichrome [cytosol] + H+ [cytosol] + phosphate [cytosol]
   Genes: (HMPREF1339_RS17065 and (HMPREF1339_RS17080 or HMPREF1339_RS17075) and HMPREF1339_RS17070) or unknown genes and HMPREF1339_RS07415 and unknown gene)

58. Folate Transport by ABCa11 (FOLABCCte)
   ATP [cytosol] + Folate [cytosol] + H2O [cytosol] -> ADP [cytosol] + Folate [extracellular space] + H+ [cytosol] + phosphate [cytosol]
   Genes: 1134796.3.443_25.peg

59. Folate secretion (FOLte)
   Folate [cytosol] -> Folate [extracellular space]

60. formate transport in via proton symport (FORt2r)
   Formate [extracellular space] + H+ [extracellular space] <-> Formate [cytosol] + H+ [cytosol]
   Genes: HMPREF1339_RS17825 or HMPREF1339_RS11740

61. D-fructose transport via PEP:Pyr PTS (FRUpts)
   D-Fructose [extracellular space] + Phosphoenolpyruvate [cytosol] -> D-Fructose 1-phosphate [cytosol] + Pyruvate [cytosol]
   Genes: HMPREF1339_RS12050 and unknown gene and HMPREF1339_RS12050 and HMPREF1339_RS12080 and HMPREF1339_RS12050

62. Transport of D-Fructose via Uniport (FRUt1r)
   D-Fructose [extracellular space] <-> D-Fructose [cytosol]

63. Galactitol transport via PEP:Pyr PTS (GALTpts)
   galactitol [extracellular space] + Phosphoenolpyruvate [cytosol] -> Galactitol 1-phosphate [cytosol] + Pyruvate [cytosol]
   Genes: unknown genes and HMPREF1339_RS12080 and unknown genes

64. D-galactose transport via ABC system (GALabc), EC 3.6.3.17
   ATP [cytosol] + D-Galactose [extracellular space] + H2O [cytosol] -> ADP [cytosol] + D-Galactose [cytosol] + H+ [cytosol] + phosphate [cytosol]

65. Galactose Transport (Uniport) (GALt1r)
   D-Galactose [extracellular space] <-> D-Galactose [cytosol]

66. D-glucosamine transport via PEP:Pyr PTS (GAMpts)
   D-Glucosamine [extracellular space] + Phosphoenolpyruvate [cytosol] -> D-Glucosamine 6-phosphate [cytosol] + Pyruvate [cytosol]
   Genes: unknown gene and HMPREF1339_RS12080

67. gbbtn[c] ABC transport (GBBTNabc)
   ATP [cytosol] + gamma-butyrobetaine [extracellular space] + H2O [cytosol] -> ADP [cytosol] + gamma-butyrobetaine [cytosol] + H+ [cytosol] + phosphate [cytosol]
   Genes: HMPREF1339_RS05215 and HMPREF1339_RS05220 and HMPREF1339_RS05215

68. D-gluconate transport via proton symport, reversible (GLCNt2r)
   D-gluconate [extracellular space] + H+ [extracellular space] <-> D-gluconate [cytosol] + H+ [cytosol]

69. D-glucose transport via ABC system (GLCabc), EC 3.6.3.17
   ATP [cytosol] + D-glucose [extracellular space] + H2O [cytosol] -> ADP [cytosol] + D-glucose [cytosol] + H+ [cytosol] + phosphate [cytosol]
   Genes: (HMPREF1339_RS08710 and HMPREF1339_RS08700 and HMPREF1339_RS08705) or HMPREF1339_RS06050

70. D-glucose transport via PEP:Pyr PTS (GLCpts)
   D-glucose [extracellular space] + Phosphoenolpyruvate [cytosol] -> D-Glucose 6-phosphate [cytosol] + Pyruvate [cytosol]
   Genes: (unknown gene and HMPREF1339_RS12910 and unknown gene) or (HMPREF1339_RS12080 and unknown genes and HMPREF1339_RS12910 and unknown gene) or ((HMPREF1339_RS06945 or HMPREF1339_RS15930) and (HMPREF1339_RS06945 or HMPREF1339_RS15930))

71. L-glutamine transport via ABC system (GLNabc), EC 3.6.3.21
   ATP [cytosol] + L-glutamine [extracellular space] + H2O [cytosol] -> ADP [cytosol] + L-glutamine [cytosol] + H+ [cytosol] + phosphate [cytosol]
   Genes: 1134796.3.1333_24.peg

72. L-glutamate transport via proton symport, reversible (GLUt2r)
   L-glutamate [extracellular space] + H+ [extracellular space] <-> L-glutamate [cytosol] + H+ [cytosol]
   Genes: HMPREF1339_RS06195

73. Glycyl-L-asparagine transport via ABC system (GLYASNabc)
   ATP [cytosol] + Glycyl-L-asparagine [extracellular space] + H2O [cytosol] -> ADP [cytosol] + Glycyl-L-asparagine [cytosol] + H+ [cytosol] + phosphate [cytosol]
   Genes: (HMPREF1339_RS17180 or HMPREF1339_RS05920) or (HMPREF1339_RS05910 or HMPREF1339_RS17170) or (HMPREF1339_RS17185 or HMPREF1339_RS05915) or (HMPREF1339_RS10155 or HMPREF1339_RS19540 or HMPREF1339_RS06795 or HMPREF1339_RS04380 or HMPREF1339_RS17165 or HMPREF1339_RS19365 or HMPREF1339_RS19535 or HMPREF1339_RS09015 or HMPREF1339_RS05895 or HMPREF1339_RS17060 or HMPREF1339_RS17930 or HMPREF1339_RS11470 or HMPREF1339_RS06610)

74. Glycyl-L-aspartate transport via ABC system (GLYASPabc)
   ATP [cytosol] + Glycyl-L-aspartate [extracellular space] + H2O [cytosol] -> ADP [cytosol] + Glycyl-L-aspartate [cytosol] + H+ [cytosol] + phosphate [cytosol]
   Genes: (HMPREF1339_RS05920 or HMPREF1339_RS17180) or (HMPREF1339_RS05910 or HMPREF1339_RS17170) or (HMPREF1339_RS17185 or HMPREF1339_RS05915) or (HMPREF1339_RS11470 or HMPREF1339_RS06610 or HMPREF1339_RS05895 or HMPREF1339_RS09015 or HMPREF1339_RS19535 or HMPREF1339_RS17930 or HMPREF1339_RS17060 or HMPREF1339_RS17165 or HMPREF1339_RS06795 or HMPREF1339_RS04380 or HMPREF1339_RS19365 or HMPREF1339_RS10155 or HMPREF1339_RS19540)

75. Glycine betaine transport via ABC system (GLYBabc)
   ATP [cytosol] + glycine betaine [extracellular space] + H2O [cytosol] -> ADP [cytosol] + glycine betaine [cytosol] + H+ [cytosol] + phosphate [cytosol]
   Genes: (HMPREF1339_RS05215 and HMPREF1339_RS05220 and HMPREF1339_RS05215) or HMPREF1339_RS12285 or HMPREF1339_RS12280 or HMPREF1339_RS05220

76. Gly-Cys ABC transporter (GLYCYSabc)
   ATP [cytosol] + Gly-Cys [extracellular space] + H2O [cytosol] -> ADP [cytosol] + Gly-Cys [cytosol] + H+ [cytosol] + phosphate [cytosol]
   Genes: (HMPREF1339_RS17180 or HMPREF1339_RS05920) or (HMPREF1339_RS05910 or HMPREF1339_RS17170) or (HMPREF1339_RS05915 or HMPREF1339_RS17185) or (HMPREF1339_RS17930 or HMPREF1339_RS17060 or HMPREF1339_RS09015 or HMPREF1339_RS05895 or HMPREF1339_RS19535 or HMPREF1339_RS06610 or HMPREF1339_RS11470 or HMPREF1339_RS19540 or HMPREF1339_RS10155 or HMPREF1339_RS19365 or HMPREF1339_RS17165 or HMPREF1339_RS04380 or HMPREF1339_RS06795)

77. Glycerol Transport via Channel (GLYCt)
   Glycerol [cytosol] <-> Glycerol [extracellular space]
   Genes: HMPREF1339_RS18835 or HMPREF1339_RS16995 or WP_002357197.1

78. Glycyl-L-glutamine transport via ABC system (GLYGLNabc)
   ATP [cytosol] + Glycyl-L-glutamine [extracellular space] + H2O [cytosol] -> ADP [cytosol] + Glycyl-L-glutamine [cytosol] + H+ [cytosol] + phosphate [cytosol]
   Genes: (HMPREF1339_RS05920 or HMPREF1339_RS17180) or (HMPREF1339_RS17170 or HMPREF1339_RS05910) or (HMPREF1339_RS05915 or HMPREF1339_RS17185) or (HMPREF1339_RS19540 or HMPREF1339_RS10155 or HMPREF1339_RS19365 or HMPREF1339_RS04380 or HMPREF1339_RS06795 or HMPREF1339_RS17165 or HMPREF1339_RS17060 or HMPREF1339_RS17930 or HMPREF1339_RS19535 or HMPREF1339_RS09015 or HMPREF1339_RS05895 or HMPREF1339_RS06610 or HMPREF1339_RS11470)

79. Glycyl-L-glutamate transport via ABC system (GLYGLUabc)
   ATP [cytosol] + Glycyl-L-glutamate [extracellular space] + H2O [cytosol] -> ADP [cytosol] + Glycyl-L-glutamate [cytosol] + H+ [cytosol] + phosphate [cytosol]
   Genes: (HMPREF1339_RS05920 or HMPREF1339_RS17180) or (HMPREF1339_RS05910 or HMPREF1339_RS17170) or (HMPREF1339_RS05915 or HMPREF1339_RS17185) or (HMPREF1339_RS10155 or HMPREF1339_RS19540 or HMPREF1339_RS17165 or HMPREF1339_RS04380 or HMPREF1339_RS06795 or HMPREF1339_RS19365 or HMPREF1339_RS05895 or HMPREF1339_RS09015 or HMPREF1339_RS19535 or HMPREF1339_RS17930 or HMPREF1339_RS17060 or HMPREF1339_RS11470 or HMPREF1339_RS06610)

80. Transport of Glycylleucine by the Apical Pept1 Amino Acid Transporters (GLYLEUPEPT1tc)
   Glycylleucine [extracellular space] + H+ [extracellular space] -> Glycylleucine [cytosol] + H+ [cytosol]
   Genes: (HMPREF1339_RS17180 or HMPREF1339_RS05920) or (HMPREF1339_RS05910 or HMPREF1339_RS17170) or (HMPREF1339_RS17185 or HMPREF1339_RS05915) or (HMPREF1339_RS06610 or HMPREF1339_RS11470 or HMPREF1339_RS17060 or HMPREF1339_RS17930 or HMPREF1339_RS19535 or HMPREF1339_RS05895 or HMPREF1339_RS09015 or HMPREF1339_RS19365 or HMPREF1339_RS04380 or HMPREF1339_RS06795 or HMPREF1339_RS17165 or HMPREF1339_RS19540 or HMPREF1339_RS10155)

81. Glycyl-L-methionine transport via ABC system (GLYMETabc)
   ATP [cytosol] + Glycyl-L-methionine [extracellular space] + H2O [cytosol] -> ADP [cytosol] + Glycyl-L-methionine [cytosol] + H+ [cytosol] + phosphate [cytosol]
   Genes: (HMPREF1339_RS05920 or HMPREF1339_RS17180) or (HMPREF1339_RS05910 or HMPREF1339_RS17170) or (HMPREF1339_RS17185 or HMPREF1339_RS05915) or (HMPREF1339_RS06610 or HMPREF1339_RS11470 or HMPREF1339_RS17930 or HMPREF1339_RS17060 or HMPREF1339_RS05895 or HMPREF1339_RS09015 or HMPREF1339_RS19535 or HMPREF1339_RS19365 or HMPREF1339_RS17165 or HMPREF1339_RS04380 or HMPREF1339_RS06795 or HMPREF1339_RS19540 or HMPREF1339_RS10155)